One subsystem of AGORA2 Mycobacterium abscessus 5S 0708, a genome-scale metabolic model of Mycobacterium abscessus 5S 0708, version 2.01: 4 reactions and 4 genes.
Reactions are grouped by the subsystem they have in other AGORA2 strains.

reaction | equation | compartment | EC | gene rule | PMID
Adenine Phosphoribosyltransferase | Adenine + 5-Phospho-alpha-D-ribose 1-diphosphate → AMP + Diphosphate | cytoplasm | 2.4.2.7, 2.4.2.8 | HJ89_RS02665 | -
Guanine Phosphoribosyltransferase | Guanine + 5-Phospho-alpha-D-ribose 1-diphosphate → GMP + Diphosphate | cytoplasm | 2.4.2.22, 2.4.2.7, 2.4.2.8 | HJ89_RS24395 | -
Hypoxanthine Phosphoribosyltransferase (Hypoxanthine) | Hypoxanthine + 5-Phospho-alpha-D-ribose 1-diphosphate → IMP + Diphosphate | cytoplasm | 2.4.2.8 | HJ89_RS24395 | -
uracil phosphoribosyltransferase | 5-Phospho-alpha-D-ribose 1-diphosphate + uracil → Diphosphate + UMP | cytoplasm | 2.4.2.9 | (HJ89_RS02905 or HJ89_RS11300) and HJ89_RS02905 | -

Genes: HJ89_RS02665, HJ89_RS24395, HJ89_RS02905, HJ89_RS11300

Subsystem: Nucleotide salvage pathway